Folate metabolism in Acinetobacter pittii ANC 4050
Subsystem of AGORA2 Acinetobacter pittii ANC 4050, a genome-scale metabolic model of Acinetobacter pittii ANC 4050, version 2.01. It holds 30 reactions and 31 genes.

- chorismate + L-glutamine → 4-amino-4-deoxychorismate + L-glutamate in the cytosol. 4-amino-4-deoxychorismate synthase (EC 2.6.1.85), encoded by 1217691.3.2215_22.peg or 1217691.3.299_21.peg.
- 4-amino-4-deoxychorismate → 4-Aminobenzoate + H+ + Pyruvate in the cytosol. 4-aminobenzoate synthase (EC 4.1.3.38), encoded by 1217691.3.130.peg.
- 2-Amino-4-hydroxy-6-hydroxymethyl-7,8-dihydropteridine + 4-Aminobenzoate → Dihydropteroate + H2O in the cytosol. dihydropteroate synthase (EC 2.5.1.15), encoded by F931_RS04110 or WP_016140182.1.
- ATP + Dihydropteroate + L-glutamate → ADP + 7,8-Dihydrofolate + H+ + phosphate in the cytosol. dihydrofolate synthase (EC 6.3.2.12), encoded by 1217691.3.3362_11_19.peg.
- 7,8-Dihydrofolate + NADP+ ⇌ Folate + NADPH in the cytosol. dihydrofolate reductase (EC 1.5.1.3), encoded by F931_RS15915.
- 7,8-Dihydrofolate + H+ + NADPH ⇌ NADP+ + 5,6,7,8-Tetrahydrofolate in the cytosol. Dihydrofolate Reductase (EC 1.5.1.3), encoded by 1217691.3.2381_12.peg or 1217691.3.822_12.peg.
- 5-formyltetrahydrofolate(2-) + L-glutamate ⇌ H+ + N-Formyl-L-glutamate + 5,6,7,8-Tetrahydrofolate in the cytosol. 5-Formyltetrahydrofolate:L-glutamate N-formiminotransferase, encoded by WP_016142650.1 or F931_RS18270.
- ATP + L-glutamate + 5,6,7,8-Tetrahydrofolate → ADP + H+ + phosphate + Tetrahydrofolyl-[Glu](2) in the cytosol. TetrahydrofolateL-glutamate gamma-ligase (ADP-forming) (EC 6.3.2.17), encoded by 1217691.3.3362_11_19.peg.
- 5-Formiminotetrahydrofolate + L-glutamate ⇌ N-Formimidoyl-L-glutamate + H+ + 5,6,7,8-Tetrahydrofolate in the cytosol. Glutamate formiminotransferase (EC 2.1.2.5) @ Glutamate formyltransferase, encoded by WP_016142650.1 or F931_RS18270.
- Glycine + NAD+ + 5,6,7,8-Tetrahydrofolate → CO2 + 5,10-Methylenetetrahydrofolate + NADH + Ammonium in the cytosol. Glycine Cleavage System (EC 2.1.2.10), encoded by WP_016140245.1 or F931_RS04460.
- 5-Methyltetrahydrofolate + NADP+ ⇌ 2 H+ + 5,10-Methylenetetrahydrofolate + NADPH in the cytosol. methylenetetrahydrofolate reductase NADPH2 (EC 1.5.1.20), encoded by F931_RS08525 or F931_RS05595.
- 5,10-Methylenetetrahydrofolate + NADP+ ⇌ 5,10-Methenyltetrahydrofolate + NADPH in the cytosol. Methylenetetrahydrofolate Dehydrogenase (NADP) (EC 1.5.1.5), encoded by F931_RS04140 and F931_RS04140.
- 5-formyltetrahydrofolate(2-) + H+ ⇌ H2O + 5,10-Methenyltetrahydrofolate in the cytosol. aminomethyltransferase, encoded by WP_016140245.1 or F931_RS04460.
- H2O + 5,10-Methenyltetrahydrofolate ⇌ 10-Formyltetrahydrofolate + H+ in the cytosol. Methenyltetrahydrofolate Cyclohydrolase (EC 3.5.4.9), encoded by F931_RS04140 and F931_RS04140.
- 10-Formyltetrahydrofolate + ATP + 4 L-glutamate → 10-formyltetrahydrofolate-[Glu](5) + ADP + 3 H2O + H+ + phosphate in the cytosol. Folylpolyglutamate Synthetase (10Fthf) (EC 6.3.2.17), encoded by F931_RS20950 and F931_RS20950.
- 10-Formyltetrahydrofolate + H2O → Formate + H+ + 5,6,7,8-Tetrahydrofolate in the cytosol. formyltetrahydrofolate deformylase (EC 3.5.1.10), encoded by WP_016142280.1 or F931_RS15945.
- ATP + 7,8-Dihydrofolate + Formate ⇌ 10-Formyldihydrofolate + ADP + phosphate in the cytosol. Formate:dihydrofolate ligase (ADP-forming), encoded by WP_016140273.1.
- N2-Formyl-N1-(5-phospho-D-ribosyl)glycinamide + 2 H+ + 5,6,7,8-Tetrahydrofolate ⇌ N1-(5-Phospho-D-ribosyl)glycinamide + H2O + 5,10-Methenyltetrahydrofolate in the cytosol. rxn03005, encoded by F931_RS04460 or WP_016140245.1.
- 2-Amino-4-hydroxy-6-hydroxymethyl-7,8-dihydropteridine diphosphate + 4-Aminobenzoate → Dihydropteroate + Diphosphate in the cytosol. dihydropteroate synthase (EC 2.5.1.15), encoded by 1217691.3.18.peg.
- 7,8-dihydroneopterin 3-triphosphate(4-) + 3 H2O → Dihydroneopterin + 2 H+ + 3 phosphate in the cytosol. alkaline phosphatase (Dihydroneopterin) (EC 3.1.3.1), encoded by F931_RS15880.
- Dihydroneopterin → 2-Amino-4-hydroxy-6-hydroxymethyl-7,8-dihydropteridine + glycolaldehyde in the cytosol. dihydroneopterin aldolase (EC 4.1.2.25), encoded by 1217691.3.481_7.peg.
- 2-Amino-4-hydroxy-6-hydroxymethyl-7,8-dihydropteridine + ATP → 2-Amino-4-hydroxy-6-hydroxymethyl-7,8-dihydropteridine diphosphate + AMP + H+ in the cytosol. 2-amino-4-hydroxy-6-hydroxymethyldihydropteridine diphosphokinase (EC 2.7.6.3), encoded by 1217691.3.2263.peg or 1217691.3.482.peg.
- meso-2,6-Diaminoheptanedioate + H2O + NADP+ ⇌ H+ + L-2-Amino-6-oxopimelate + NADPH + Ammonium in the cytosol. Meso-diaminopimelate D-dehydrogenase (EC 1.4.1.16), encoded by 1217691.3.66.peg.
- 7,8-dihydroneopterin 3-triphosphate(4-) + H2O → Dihydroneopterin monophosphate + H+ + Diphosphate in the cytosol. Dihydroneopterin triphosphate pyrophosphatase (EC 3.6.1.-), no gene assigned.
- Dihydroneopterin monophosphate + H2O → Dihydroneopterin + phosphate in the cytosol. Dihydroneopterin monophosphate dephosphorylase (EC 3.6.1.-), no gene assigned.
- 5-formyltetrahydrofolate(2-) + ATP → ADP + 5,10-Methenyltetrahydrofolate + phosphate in the cytosol. 5-Formethyltetrahydrofolate Cyclo-Ligase (EC 6.3.3.2), encoded by (F931_RS13350 or WP_016141867.1) or (WP_016142976.1 or WP_016140615.1).
- GTP + H2O → Formamidopyrimidine nucleoside triphosphate in the cytosol. GTP 7, 8-8, 9-Dihydrolase (EC 3.5.4.16), encoded by F931_RS05485.
- Formamidopyrimidine nucleoside triphosphate + H2O → 2,5-Diaminopyrimidine nucleoside triphosphate + Formate + H+ in the cytosol. Formamidopyrimidine Nucleoside Triphosphate 7, 8-8, 9-Dihydrolase (EC 3.5.4.16), encoded by F931_RS05485.
- 2,5-Diaminopyrimidine nucleoside triphosphate → 2,5-Diamino-6-(5-triphosphoryl-3,4-trihydroxy-2-oxopentyl)- amino-4-oxopyrimidine in the cytosol. GTP 7, 8-8, 9-Dihydrolase (EC 3.5.4.16), encoded by F931_RS05485.
- 7,8-dihydroneopterin 3-triphosphate(4-) + H2O → 2,5-Diamino-6-(5-triphosphoryl-3,4-trihydroxy-2-oxopentyl)- amino-4-oxopyrimidine in the cytosol. 2-Amino-4-Hydroxy-6- (Erythro-1, 2, 3-Trihydroxypropyl) Dihydropteridine Triphosphate 7, 8-8, 9-Dihydrolase (EC 3.5.4.16), encoded by F931_RS05485.